mgen (cdanielmachado/carveme): Membrane Lipid Metabolism
Organism: Mycoplasmoides genitalium G37
3 reactions.
The model file names no subsystems; reactions are grouped by the subsystem or pathway that their identifiers have in BiGG, VMH, KEGG or MetaCyc, so a group may be only a fragment of its pathway.

- FAD + Tetradecanoyl-CoA (n-C14:0CoA) ⇌ FADH2 + Trans-Tetradec-2-enoyl-CoA in the cytosol. Acyl-CoA dehydrogenase (tetradecanoyl-CoA) (EC 1.3.3.6, 1.3.8.7, 1.3.8.8, 1.3.8.9, 1.3.99.-, 1.3.99.3), no gene assigned.
- FAD + Stearoyl-CoA (n-C18:0CoA) ⇌ FADH2 + Trans-Octadec-2-enoyl-CoA in the cytosol. Acyl-CoA dehydrogenase (octadecanoyl-CoA), no gene assigned.
- Octadecenoyl-CoA (n-C18:1CoA) ⇌ Trans-Octadec-2-enoyl-CoA in the cytosol. 3-cis-2-trans-enoyl-CoA isomerase (EC 5.3.3.8), no gene assigned.